tarmodel_candida (hongzhonglu/AlphaGEM): Transport of unknown mechanism
Organism: an organism or community that the file does not name
3 reactions.
The model file names no subsystems; reactions are grouped by the subsystem or pathway that their identifiers have in BiGG, VMH, KEGG or MetaCyc, so a group may be only a fragment of its pathway.

1. 4-aminobenzoate transport
   4-aminobenzoate [cytosol] <-> 4-aminobenzoate [extracellular space]

2. formate transport
   fumarate [extracellular space] <-> fumarate [cytosol]

3. succinate transport
   succinate [extracellular space] <-> succinate [cytosol]